Reactions with no subsystem in Komagataella phaffii GS115 (part 119 of 129)
Subsystem of modelPP_EST (edkerk/pcSecYeastSpecies), a genome-scale metabolic model of Komagataella phaffii GS115. It holds 18090 reactions and 849 genes.

reaction | equation | compartment | EC | gene rule | PMID
r_PAS_chr4_0852_peptide_translation | 1822 H2O + 911 ATP + 911 GTP + 20 L-Tyrosyl-tRNA(Tyr) + 14 L-Alanyl-tRNA(Ala) + 22 L-Arginyl-tRNA(Arg) + 25 L-Asparaginyl-tRNA(Asn) + 4 L-Cysteinyl-tRNA(Cys) + 17 L-Glutaminyl-tRNA(Gln) + 20 Glycyl-tRNA(Gly) + 5 L-Histidyl-tRNA(His) + 40 L-Isoleucyl-tRNA(Ile) + 54 L-Leucyl-tRNA(Leu) + 39 L-Lysine-tRNA (Lys) + 11 L-Methionyl-tRNA (Met) + 20 L-Phenylalanyl-tRNA(Phe) + 24 L-Prolyl-tRNA(Pro) + 30 L-Seryl-tRNA(Ser) + 24 L-Threonyl-tRNA(Thr) + 3 L-Tryptophanyl-tRNA(Trp) + 30 L-Valyl-tRNA(Val) + 28 L-Aspartyl-tRNA(Asp) + 25 L-Glutamyl-tRNA(Glu) → 1822 H+ + 1822 Phosphate + 911 ADP + 911 GDP + 20 tRNA(Tyr) + 14 tRNA(Ala) + 22 tRNA(Arg) + 25 tRNA(Asn) + 4 tRNA(Cys) + 17 tRNA(Gln) + 20 tRNA(Gly) + 5 tRNA(His) + 40 tRNA(Ile) + 54 tRNA(Leu) + 39 tRNA(Lys) + 11 tRNA(Met) + 20 tRNA(Phe) + 24 tRNA(Pro) + 30 tRNA(Ser) + 24 tRNA(Thr) + 3 tRNA(Trp) + 30 tRNA(Val) + 28 tRNA(Asp) + 25 tRNA (Glu) + PAS_chr4_0852_peptide | cytoplasm | - | - | -
AT250_GQ_6800282_folding_c: AT250_GQ_6800282 folding into c | AT250_GQ_6800282_peptide → AT250_GQ_6800282_folding | cytoplasm | - | - | -
AT250_GQ_6800282_misfold_c: AT250_GQ_6800282 Misfolding | AT250_GQ_6800282_folding → AT250_GQ_6800282_misfolding | cytoplasm | - | - | -
AT250_GQ_6800282_degradation_misfolding_c: AT250_GQ_6800282 Misfolding | AT250_GQ_6800282_misfolding → AT250_GQ_6800282_subunit | cytoplasm | - | - | -
r_AT250_GQ_6800282_subunit_degradation | 204 H2O + 204 ATP + AT250_GQ_6800282_subunit → 204 H+ + 204 Phosphate + 4 L-Glutamine + 16 L-Glutamate + 204 ADP + 3 L-Methionine + 16 L-Serine + 6 L-Alanine + 9 L-Aspartate + 9 Glycine + 6 L-Asparagine + 2 L-Arginine + 8 L-Phenylalanine + 19 L-Lysine + 3 L-Tyrosine + 10 L-Threonine + 14 L-Leucine + 2 L-Histidine + 19 L-Valine + 6 L-Proline + 6 L-Isoleucine | cytoplasm | - | - | -
AT250_GQ_6803480_folding_c: AT250_GQ_6803480 folding into c | AT250_GQ_6803480_peptide → AT250_GQ_6803480_folding | cytoplasm | - | - | -
AT250_GQ_6803480_misfold_c: AT250_GQ_6803480 Misfolding | AT250_GQ_6803480_folding → AT250_GQ_6803480_misfolding | cytoplasm | - | - | -
AT250_GQ_6803480_degradation_misfolding_c: AT250_GQ_6803480 Misfolding | AT250_GQ_6803480_misfolding → AT250_GQ_6803480_subunit | cytoplasm | - | - | -
r_AT250_GQ_6803480_subunit_degradation | 179 H2O + 179 ATP + AT250_GQ_6803480_subunit → 179 H+ + 179 Phosphate + 4 L-Glutamine + 7 L-Glutamate + 179 ADP + 3 L-Methionine + 10 L-Serine + 20 L-Alanine + 9 L-Aspartate + 6 Glycine + 9 L-Asparagine + 13 L-Arginine + L-Tryptophan + 2 L-Phenylalanine + 10 L-Lysine + L-Tyrosine + 11 L-Threonine + 10 L-Leucine + 3 L-Histidine + 11 L-Valine + 6 L-Proline + 3 L-Isoleucine | cytoplasm | - | - | -
AT250_GQ_6803631_folding_c: AT250_GQ_6803631 folding into c | AT250_GQ_6803631_peptide → AT250_GQ_6803631_folding | cytoplasm | - | - | -
AT250_GQ_6803631_misfold_c: AT250_GQ_6803631 Misfolding | AT250_GQ_6803631_folding → AT250_GQ_6803631_misfolding | cytoplasm | - | - | -
AT250_GQ_6803631_degradation_misfolding_c: AT250_GQ_6803631 Misfolding | AT250_GQ_6803631_misfolding → AT250_GQ_6803631_subunit | cytoplasm | - | - | -
r_AT250_GQ_6803631_subunit_degradation | 234 H2O + 234 ATP + AT250_GQ_6803631_subunit → 234 H+ + 234 Phosphate + 13 L-Glutamine + 11 L-Glutamate + 234 ADP + 4 L-Methionine + 10 L-Serine + 11 L-Alanine + 9 L-Aspartate + 12 Glycine + 10 L-Asparagine + 19 L-Arginine + 7 L-Phenylalanine + 21 L-Lysine + 2 L-Tyrosine + 15 L-Threonine + 14 L-Leucine + 3 L-Histidine + 8 L-Valine + 7 L-Proline + 5 L-Isoleucine | cytoplasm | - | - | -
AT250_GQ_6804763_folding_c: AT250_GQ_6804763 folding into c | AT250_GQ_6804763_peptide → AT250_GQ_6804763_folding | cytoplasm | - | - | -
AT250_GQ_6804763_misfold_c: AT250_GQ_6804763 Misfolding | AT250_GQ_6804763_folding → AT250_GQ_6804763_misfolding | cytoplasm | - | - | -
AT250_GQ_6804763_degradation_misfolding_c: AT250_GQ_6804763 Misfolding | AT250_GQ_6804763_misfolding → AT250_GQ_6804763_subunit | cytoplasm | - | - | -
r_AT250_GQ_6804763_subunit_degradation | 140 H2O + 140 ATP + AT250_GQ_6804763_subunit → 140 H+ + 140 Phosphate + 2 L-Glutamine + 12 L-Glutamate + 140 ADP + 4 L-Methionine + 5 L-Serine + 3 L-Alanine + 6 L-Aspartate + Glycine + 7 L-Asparagine + 10 L-Arginine + L-Tryptophan + 6 L-Phenylalanine + 9 L-Lysine + 2 L-Tyrosine + 7 L-Threonine + 2 L-Cysteine + 13 L-Leucine + 2 L-Histidine + 4 L-Valine + 3 L-Proline + 10 L-Isoleucine | cytoplasm | - | - | -
AT250_GQ_6805098_folding_c: AT250_GQ_6805098 folding into c | AT250_GQ_6805098_peptide → AT250_GQ_6805098_folding | cytoplasm | - | - | -
AT250_GQ_6805098_misfold_c: AT250_GQ_6805098 Misfolding | AT250_GQ_6805098_folding → AT250_GQ_6805098_misfolding | cytoplasm | - | - | -
AT250_GQ_6805098_degradation_misfolding_c: AT250_GQ_6805098 Misfolding | AT250_GQ_6805098_misfolding → AT250_GQ_6805098_subunit | cytoplasm | - | - | -
r_AT250_GQ_6805098_subunit_degradation | 863 H2O + 863 ATP + AT250_GQ_6805098_subunit → 863 H+ + 863 Phosphate + 26 L-Glutamine + 73 L-Glutamate + 863 ADP + 8 L-Methionine + 57 L-Serine + 51 L-Alanine + 38 L-Aspartate + 30 Glycine + 23 L-Asparagine + 30 L-Arginine + 5 L-Tryptophan + 27 L-Phenylalanine + 67 L-Lysine + 16 L-Tyrosine + 29 L-Threonine + 4 L-Cysteine + 73 L-Leucine + 13 L-Histidine + 47 L-Valine + 15 L-Proline + 33 L-Isoleucine | cytoplasm | - | - | -
PAS_FragB_0036_folding_c: PAS_FragB_0036 folding into c | PAS_FragB_0036_peptide → PAS_FragB_0036_folding | cytoplasm | - | - | -
PAS_FragB_0036_misfold_c: PAS_FragB_0036 Misfolding | PAS_FragB_0036_folding → PAS_FragB_0036_misfolding | cytoplasm | - | - | -
PAS_FragB_0036_degradation_misfolding_c: PAS_FragB_0036 Misfolding | PAS_FragB_0036_misfolding → PAS_FragB_0036_subunit | cytoplasm | - | - | -
r_PAS_FragB_0036_subunit_degradation | 131 H2O + 131 ATP + PAS_FragB_0036_subunit → 131 H+ + 131 Phosphate + 4 L-Glutamine + 7 L-Glutamate + 131 ADP + 3 L-Methionine + 4 L-Serine + 10 L-Alanine + L-Aspartate + 6 Glycine + 5 L-Asparagine + 13 L-Arginine + 2 L-Phenylalanine + 12 L-Lysine + L-Tyrosine + 6 L-Threonine + 6 L-Leucine + 3 L-Histidine + 9 L-Valine + 3 L-Proline + 7 L-Isoleucine | cytoplasm | - | - | -
PAS_FragD_0013_folding_c: PAS_FragD_0013 folding into c | PAS_FragD_0013_peptide → PAS_FragD_0013_folding | cytoplasm | - | - | -
PAS_FragD_0013_misfold_c: PAS_FragD_0013 Misfolding | PAS_FragD_0013_folding → PAS_FragD_0013_misfolding | cytoplasm | - | - | -
PAS_FragD_0013_degradation_misfolding_c: PAS_FragD_0013 Misfolding | PAS_FragD_0013_misfolding → PAS_FragD_0013_subunit | cytoplasm | - | - | -
r_PAS_FragD_0013_subunit_degradation | 144 H2O + 144 ATP + PAS_FragD_0013_subunit → 144 H+ + 144 Phosphate + 7 L-Glutamine + 11 L-Glutamate + 144 ADP + 2 L-Methionine + 4 L-Serine + 2 L-Alanine + 4 L-Aspartate + 7 Glycine + 3 L-Asparagine + 8 L-Arginine + L-Tryptophan + 4 L-Phenylalanine + 10 L-Lysine + 8 L-Tyrosine + 6 L-Threonine + 12 L-Leucine + 3 L-Histidine + 7 L-Valine + 6 L-Proline + 7 L-Isoleucine | cytoplasm | - | - | -
PAS_FragD_0014_folding_c: PAS_FragD_0014 folding into c | PAS_FragD_0014_peptide → PAS_FragD_0014_folding | cytoplasm | - | - | -
PAS_FragD_0014_misfold_c: PAS_FragD_0014 Misfolding | PAS_FragD_0014_folding → PAS_FragD_0014_misfolding | cytoplasm | - | - | -
PAS_FragD_0014_degradation_misfolding_c: PAS_FragD_0014 Misfolding | PAS_FragD_0014_misfolding → PAS_FragD_0014_subunit | cytoplasm | - | - | -
r_PAS_FragD_0014_subunit_degradation | 309 H2O + 309 ATP + PAS_FragD_0014_subunit → 309 H+ + 309 Phosphate + 15 L-Glutamine + 19 L-Glutamate + 309 ADP + 5 L-Methionine + 9 L-Serine + 19 L-Alanine + 11 L-Aspartate + 16 Glycine + 7 L-Asparagine + 25 L-Arginine + 8 L-Phenylalanine + 28 L-Lysine + 6 L-Tyrosine + 8 L-Threonine + 3 L-Cysteine + 17 L-Leucine + 5 L-Histidine + 17 L-Valine + 8 L-Proline + 13 L-Isoleucine | cytoplasm | - | - | -
PAS_c034_0038_folding_c: PAS_c034_0038 folding into c | PAS_c034_0038_peptide → PAS_c034_0038_folding | cytoplasm | - | - | -
PAS_c034_0038_misfold_c: PAS_c034_0038 Misfolding | PAS_c034_0038_folding → PAS_c034_0038_misfolding | cytoplasm | - | - | -
PAS_c034_0038_degradation_misfolding_c: PAS_c034_0038 Misfolding | PAS_c034_0038_misfolding → PAS_c034_0038_subunit | cytoplasm | - | - | -
r_PAS_c034_0038_subunit_degradation | 353 H2O + 353 ATP + PAS_c034_0038_subunit → 353 H+ + 353 Phosphate + 15 L-Glutamine + 19 L-Glutamate + 353 ADP + 4 L-Methionine + 16 L-Serine + 7 L-Alanine + 25 L-Aspartate + 9 Glycine + 19 L-Asparagine + 6 L-Arginine + L-Tryptophan + 18 L-Phenylalanine + 24 L-Lysine + 11 L-Tyrosine + 10 L-Threonine + 2 L-Cysteine + 47 L-Leucine + 2 L-Histidine + 11 L-Valine + 8 L-Proline + 19 L-Isoleucine | cytoplasm | - | - | -
PAS_c131_0011_folding_c: PAS_c131_0011 folding into c | PAS_c131_0011_peptide → PAS_c131_0011_folding | cytoplasm | - | - | -
PAS_c131_0011_misfold_c: PAS_c131_0011 Misfolding | PAS_c131_0011_folding → PAS_c131_0011_misfolding | cytoplasm | - | - | -
PAS_c131_0011_degradation_misfolding_c: PAS_c131_0011 Misfolding | PAS_c131_0011_misfolding → PAS_c131_0011_subunit | cytoplasm | - | - | -
r_PAS_c131_0011_subunit_degradation | 172 H2O + 172 ATP + PAS_c131_0011_subunit → 172 H+ + 172 Phosphate + 10 L-Glutamine + 9 L-Glutamate + 172 ADP + 2 L-Methionine + 13 L-Serine + 13 L-Alanine + 13 L-Aspartate + 4 Glycine + 5 L-Asparagine + 10 L-Arginine + 4 L-Tryptophan + 3 L-Phenylalanine + 7 L-Lysine + 3 L-Threonine + 13 L-Leucine + 15 L-Valine + 2 L-Proline + 8 L-Isoleucine | cytoplasm | - | - | -
PAS_chr1-1_0031_folding_c: PAS_chr1-1_0031 folding into c | PAS_chr1-1_0031_peptide → PAS_chr1-1_0031_folding | cytoplasm | - | - | -
PAS_chr1-1_0031_misfold_c: PAS_chr1-1_0031 Misfolding | PAS_chr1-1_0031_folding → PAS_chr1-1_0031_misfolding | cytoplasm | - | - | -
PAS_chr1-1_0031_degradation_misfolding_c: PAS_chr1-1_0031 Misfolding | PAS_chr1-1_0031_misfolding → PAS_chr1-1_0031_subunit | cytoplasm | - | - | -
r_PAS_chr1-1_0031_subunit_degradation | 529 H2O + 529 ATP + PAS_chr1-1_0031_subunit → 529 H+ + 529 Phosphate + 19 L-Glutamine + 49 L-Glutamate + 529 ADP + 7 L-Methionine + 23 L-Serine + 21 L-Alanine + 29 L-Aspartate + 22 Glycine + 16 L-Asparagine + 25 L-Arginine + 3 L-Tryptophan + 12 L-Phenylalanine + 38 L-Lysine + 14 L-Tyrosine + 23 L-Threonine + 8 L-Cysteine + 33 L-Leucine + 13 L-Histidine + 25 L-Valine + 12 L-Proline + 16 L-Isoleucine | cytoplasm | - | - | -
PAS_chr1-1_0076_folding_c: PAS_chr1-1_0076 folding into c | PAS_chr1-1_0076_peptide → PAS_chr1-1_0076_folding | cytoplasm | - | - | -
PAS_chr1-1_0076_misfold_c: PAS_chr1-1_0076 Misfolding | PAS_chr1-1_0076_folding → PAS_chr1-1_0076_misfolding | cytoplasm | - | - | -
PAS_chr1-1_0076_degradation_misfolding_c: PAS_chr1-1_0076 Misfolding | PAS_chr1-1_0076_misfolding → PAS_chr1-1_0076_subunit | cytoplasm | - | - | -
r_PAS_chr1-1_0076_subunit_degradation | 169 H2O + 169 ATP + PAS_chr1-1_0076_subunit → 169 H+ + 169 Phosphate + 4 L-Glutamine + 6 L-Glutamate + 169 ADP + 4 L-Methionine + 8 L-Serine + 7 L-Alanine + 6 L-Aspartate + 11 Glycine + 7 L-Asparagine + 9 L-Arginine + L-Tryptophan + 6 L-Phenylalanine + 10 L-Lysine + 3 L-Tyrosine + 7 L-Threonine + L-Cysteine + 10 L-Leucine + 4 L-Histidine + 11 L-Valine + 3 L-Proline + 13 L-Isoleucine | cytoplasm | - | - | -
PAS_chr1-1_0183_folding_c: PAS_chr1-1_0183 folding into c | PAS_chr1-1_0183_peptide → PAS_chr1-1_0183_folding | cytoplasm | - | - | -
PAS_chr1-1_0183_misfold_c: PAS_chr1-1_0183 Misfolding | PAS_chr1-1_0183_folding → PAS_chr1-1_0183_misfolding | cytoplasm | - | - | -
PAS_chr1-1_0183_degradation_misfolding_c: PAS_chr1-1_0183 Misfolding | PAS_chr1-1_0183_misfolding → PAS_chr1-1_0183_subunit | cytoplasm | - | - | -
r_PAS_chr1-1_0183_subunit_degradation | 282 H2O + 282 ATP + PAS_chr1-1_0183_subunit → 282 H+ + 282 Phosphate + 9 L-Glutamine + 8 L-Glutamate + 282 ADP + 8 L-Methionine + 18 L-Serine + 9 L-Alanine + 13 L-Aspartate + 9 Glycine + 14 L-Asparagine + 9 L-Arginine + L-Tryptophan + 9 L-Phenylalanine + 27 L-Lysine + 5 L-Tyrosine + 8 L-Threonine + 2 L-Cysteine + 27 L-Leucine + 2 L-Histidine + 22 L-Valine + 9 L-Proline + 9 L-Isoleucine | cytoplasm | - | - | -
PAS_chr1-1_0186_folding_c: PAS_chr1-1_0186 folding into c | PAS_chr1-1_0186_peptide → PAS_chr1-1_0186_folding | cytoplasm | - | - | -
PAS_chr1-1_0186_misfold_c: PAS_chr1-1_0186 Misfolding | PAS_chr1-1_0186_folding → PAS_chr1-1_0186_misfolding | cytoplasm | - | - | -
PAS_chr1-1_0186_degradation_misfolding_c: PAS_chr1-1_0186 Misfolding | PAS_chr1-1_0186_misfolding → PAS_chr1-1_0186_subunit | cytoplasm | - | - | -
r_PAS_chr1-1_0186_subunit_degradation | 867 H2O + 867 ATP + PAS_chr1-1_0186_subunit → 867 H+ + 867 Phosphate + 25 L-Glutamine + 64 L-Glutamate + 867 ADP + 6 L-Methionine + 46 L-Serine + 44 L-Alanine + 44 L-Aspartate + 35 Glycine + 37 L-Asparagine + 32 L-Arginine + 7 L-Tryptophan + 23 L-Phenylalanine + 62 L-Lysine + 17 L-Tyrosine + 36 L-Threonine + 4 L-Cysteine + 68 L-Leucine + 16 L-Histidine + 37 L-Valine + 36 L-Proline + 29 L-Isoleucine | cytoplasm | - | - | -
PAS_chr1-1_0189_folding_c: PAS_chr1-1_0189 folding into c | PAS_chr1-1_0189_peptide → PAS_chr1-1_0189_folding | cytoplasm | - | - | -
PAS_chr1-1_0189_misfold_c: PAS_chr1-1_0189 Misfolding | PAS_chr1-1_0189_folding → PAS_chr1-1_0189_misfolding | cytoplasm | - | - | -
PAS_chr1-1_0189_degradation_misfolding_c: PAS_chr1-1_0189 Misfolding | PAS_chr1-1_0189_misfolding → PAS_chr1-1_0189_subunit | cytoplasm | - | - | -
r_PAS_chr1-1_0189_subunit_degradation | 214 H2O + 214 ATP + PAS_chr1-1_0189_subunit → 214 H+ + 214 Phosphate + 6 L-Glutamine + 11 L-Glutamate + 214 ADP + 3 L-Methionine + 11 L-Serine + 16 L-Alanine + 9 L-Aspartate + 12 Glycine + 6 L-Asparagine + 8 L-Arginine + 4 L-Phenylalanine + 18 L-Lysine + L-Tyrosine + 6 L-Threonine + L-Cysteine + 10 L-Leucine + 2 L-Histidine + 13 L-Valine + 12 L-Proline + 17 L-Isoleucine | cytoplasm | - | - | -
PAS_chr1-1_0199_folding_c: PAS_chr1-1_0199 folding into c | PAS_chr1-1_0199_peptide → PAS_chr1-1_0199_folding | cytoplasm | - | - | -
PAS_chr1-1_0199_misfold_c: PAS_chr1-1_0199 Misfolding | PAS_chr1-1_0199_folding → PAS_chr1-1_0199_misfolding | cytoplasm | - | - | -
PAS_chr1-1_0199_degradation_misfolding_c: PAS_chr1-1_0199 Misfolding | PAS_chr1-1_0199_misfolding → PAS_chr1-1_0199_subunit | cytoplasm | - | - | -
r_PAS_chr1-1_0199_subunit_degradation | 907 H2O + 907 ATP + PAS_chr1-1_0199_subunit → 907 H+ + 907 Phosphate + 29 L-Glutamine + 36 L-Glutamate + 907 ADP + 4 L-Methionine + 58 L-Serine + 27 L-Alanine + 50 L-Aspartate + 43 Glycine + 50 L-Asparagine + 26 L-Arginine + 15 L-Tryptophan + 25 L-Phenylalanine + 47 L-Lysine + 17 L-Tyrosine + 37 L-Threonine + 13 L-Cysteine + 78 L-Leucine + 12 L-Histidine + 67 L-Valine + 22 L-Proline + 43 L-Isoleucine | cytoplasm | - | - | -
PAS_chr1-1_0216_folding_c: PAS_chr1-1_0216 folding into c | PAS_chr1-1_0216_peptide → PAS_chr1-1_0216_folding | cytoplasm | - | - | -
PAS_chr1-1_0216_misfold_c: PAS_chr1-1_0216 Misfolding | PAS_chr1-1_0216_folding → PAS_chr1-1_0216_misfolding | cytoplasm | - | - | -
PAS_chr1-1_0216_degradation_misfolding_c: PAS_chr1-1_0216 Misfolding | PAS_chr1-1_0216_misfolding → PAS_chr1-1_0216_subunit | cytoplasm | - | - | -
r_PAS_chr1-1_0216_subunit_degradation | 315 H2O + 315 ATP + PAS_chr1-1_0216_subunit → 315 H+ + 315 Phosphate + 11 L-Glutamine + 19 L-Glutamate + 315 ADP + 3 L-Methionine + 10 L-Serine + 34 L-Alanine + 8 L-Aspartate + 8 Glycine + 11 L-Asparagine + 11 L-Arginine + 2 L-Tryptophan + 6 L-Phenylalanine + 27 L-Lysine + 6 L-Tyrosine + 14 L-Threonine + L-Cysteine + 25 L-Leucine + 3 L-Histidine + 21 L-Valine + 13 L-Proline + 11 L-Isoleucine | cytoplasm | - | - | -
PAS_chr1-1_0219_folding_c: PAS_chr1-1_0219 folding into c | PAS_chr1-1_0219_peptide → PAS_chr1-1_0219_folding | cytoplasm | - | - | -
PAS_chr1-1_0219_misfold_c: PAS_chr1-1_0219 Misfolding | PAS_chr1-1_0219_folding → PAS_chr1-1_0219_misfolding | cytoplasm | - | - | -
PAS_chr1-1_0219_degradation_misfolding_c: PAS_chr1-1_0219 Misfolding | PAS_chr1-1_0219_misfolding → PAS_chr1-1_0219_subunit | cytoplasm | - | - | -
r_PAS_chr1-1_0219_subunit_degradation | 330 H2O + 330 ATP + PAS_chr1-1_0219_subunit → 330 H+ + 330 Phosphate + 8 L-Glutamine + 9 L-Glutamate + 330 ADP + 3 L-Methionine + 13 L-Serine + 23 L-Alanine + 8 L-Aspartate + 36 Glycine + 12 L-Asparagine + 24 L-Arginine + L-Tryptophan + 5 L-Phenylalanine + 21 L-Lysine + 5 L-Tyrosine + 14 L-Threonine + 16 L-Leucine + 8 L-Histidine + 17 L-Valine + 11 L-Proline + 21 L-Isoleucine | cytoplasm | - | - | -
PAS_chr1-1_0236_folding_c: PAS_chr1-1_0236 folding into c | PAS_chr1-1_0236_peptide → PAS_chr1-1_0236_folding | cytoplasm | - | - | -
PAS_chr1-1_0236_misfold_c: PAS_chr1-1_0236 Misfolding | PAS_chr1-1_0236_folding → PAS_chr1-1_0236_misfolding | cytoplasm | - | - | -
PAS_chr1-1_0236_degradation_misfolding_c: PAS_chr1-1_0236 Misfolding | PAS_chr1-1_0236_misfolding → PAS_chr1-1_0236_subunit | cytoplasm | - | - | -
r_PAS_chr1-1_0236_subunit_degradation | 248 H2O + 248 ATP + PAS_chr1-1_0236_subunit → 248 H+ + 248 Phosphate + 6 L-Glutamine + 15 L-Glutamate + 248 ADP + 4 L-Methionine + 12 L-Serine + 8 L-Alanine + 9 L-Aspartate + 12 Glycine + 11 L-Asparagine + 12 L-Arginine + 6 L-Phenylalanine + 18 L-Lysine + 7 L-Tyrosine + 9 L-Threonine + 2 L-Cysteine + 12 L-Leucine + 6 L-Histidine + 24 L-Valine + 3 L-Proline + 16 L-Isoleucine | cytoplasm | - | - | -
PAS_chr1-1_0283_folding_c: PAS_chr1-1_0283 folding into c | PAS_chr1-1_0283_peptide → PAS_chr1-1_0283_folding | cytoplasm | - | - | -
PAS_chr1-1_0283_misfold_c: PAS_chr1-1_0283 Misfolding | PAS_chr1-1_0283_folding → PAS_chr1-1_0283_misfolding | cytoplasm | - | - | -
PAS_chr1-1_0283_degradation_misfolding_c: PAS_chr1-1_0283 Misfolding | PAS_chr1-1_0283_misfolding → PAS_chr1-1_0283_subunit | cytoplasm | - | - | -
r_PAS_chr1-1_0283_subunit_degradation | 106 H2O + 106 ATP + PAS_chr1-1_0283_subunit → 106 H+ + 106 Phosphate + 4 L-Glutamine + 3 L-Glutamate + 106 ADP + 3 L-Methionine + 5 L-Serine + 6 L-Alanine + 3 L-Aspartate + 4 Glycine + 2 L-Asparagine + 4 L-Arginine + 5 L-Phenylalanine + 6 L-Lysine + 9 L-Threonine + 6 L-Cysteine + 7 L-Leucine + 2 L-Histidine + 8 L-Valine + 5 L-Proline + L-Isoleucine | cytoplasm | - | - | -
PAS_chr1-1_0302_folding_c: PAS_chr1-1_0302 folding into c | PAS_chr1-1_0302_peptide → PAS_chr1-1_0302_folding | cytoplasm | - | - | -
PAS_chr1-1_0302_misfold_c: PAS_chr1-1_0302 Misfolding | PAS_chr1-1_0302_folding → PAS_chr1-1_0302_misfolding | cytoplasm | - | - | -
PAS_chr1-1_0302_degradation_misfolding_c: PAS_chr1-1_0302 Misfolding | PAS_chr1-1_0302_misfolding → PAS_chr1-1_0302_subunit | cytoplasm | - | - | -
r_PAS_chr1-1_0302_subunit_degradation | 156 H2O + 156 ATP + PAS_chr1-1_0302_subunit → 156 H+ + 156 Phosphate + 7 L-Glutamine + 13 L-Glutamate + 156 ADP + 2 L-Methionine + 4 L-Serine + 16 L-Alanine + 2 L-Aspartate + 2 Glycine + 3 L-Asparagine + 15 L-Arginine + L-Phenylalanine + 17 L-Lysine + 2 L-Tyrosine + 5 L-Threonine + 13 L-Leucine + 2 L-Histidine + 9 L-Valine + 3 L-Proline + 5 L-Isoleucine | cytoplasm | - | - | -
PAS_chr1-1_0337_folding_c: PAS_chr1-1_0337 folding into c | PAS_chr1-1_0337_peptide → PAS_chr1-1_0337_folding | cytoplasm | - | - | -
PAS_chr1-1_0337_misfold_c: PAS_chr1-1_0337 Misfolding | PAS_chr1-1_0337_folding → PAS_chr1-1_0337_misfolding | cytoplasm | - | - | -
PAS_chr1-1_0337_degradation_misfolding_c: PAS_chr1-1_0337 Misfolding | PAS_chr1-1_0337_misfolding → PAS_chr1-1_0337_subunit | cytoplasm | - | - | -
r_PAS_chr1-1_0337_subunit_degradation | 109 H2O + 109 ATP + PAS_chr1-1_0337_subunit → 109 H+ + 109 Phosphate + 2 L-Glutamine + L-Glutamate + 109 ADP + 5 L-Methionine + 9 L-Serine + 4 L-Alanine + 8 Glycine + 6 L-Asparagine + 11 L-Arginine + L-Tryptophan + 3 L-Phenylalanine + 11 L-Lysine + 3 L-Tyrosine + 8 L-Threonine + 4 L-Cysteine + 3 L-Leucine + 3 L-Histidine + 2 L-Proline + L-Isoleucine | cytoplasm | - | - | -
PAS_chr1-1_0345_folding_c: PAS_chr1-1_0345 folding into c | PAS_chr1-1_0345_peptide → PAS_chr1-1_0345_folding | cytoplasm | - | - | -
PAS_chr1-1_0345_misfold_c: PAS_chr1-1_0345 Misfolding | PAS_chr1-1_0345_folding → PAS_chr1-1_0345_misfolding | cytoplasm | - | - | -
PAS_chr1-1_0345_degradation_misfolding_c: PAS_chr1-1_0345 Misfolding | PAS_chr1-1_0345_misfolding → PAS_chr1-1_0345_subunit | cytoplasm | - | - | -
r_PAS_chr1-1_0345_subunit_degradation | 386 H2O + 386 ATP + PAS_chr1-1_0345_subunit → 386 H+ + 386 Phosphate + 12 L-Glutamine + 29 L-Glutamate + 386 ADP + 3 L-Methionine + 12 L-Serine + 28 L-Alanine + 17 L-Aspartate + 20 Glycine + 4 L-Asparagine + 21 L-Arginine + 2 L-Tryptophan + 14 L-Phenylalanine + 27 L-Lysine + 18 L-Tyrosine + 18 L-Threonine + L-Cysteine + 23 L-Leucine + 8 L-Histidine + 15 L-Valine + 11 L-Proline + 15 L-Isoleucine | cytoplasm | - | - | -
PAS_chr1-1_0363_folding_c: PAS_chr1-1_0363 folding into c | PAS_chr1-1_0363_peptide → PAS_chr1-1_0363_folding | cytoplasm | - | - | -
PAS_chr1-1_0363_misfold_c: PAS_chr1-1_0363 Misfolding | PAS_chr1-1_0363_folding → PAS_chr1-1_0363_misfolding | cytoplasm | - | - | -
PAS_chr1-1_0363_degradation_misfolding_c: PAS_chr1-1_0363 Misfolding | PAS_chr1-1_0363_misfolding → PAS_chr1-1_0363_subunit | cytoplasm | - | - | -
r_PAS_chr1-1_0363_subunit_degradation | 2167 H2O + 2167 ATP + PAS_chr1-1_0363_subunit → 2167 H+ + 2167 Phosphate + 70 L-Glutamine + 111 L-Glutamate + 2167 ADP + 29 L-Methionine + 190 L-Serine + 81 L-Alanine + 121 L-Aspartate + 81 Glycine + 94 L-Asparagine + 75 L-Arginine + 10 L-Tryptophan + 74 L-Phenylalanine + 87 L-Lysine + 52 L-Tyrosine + 92 L-Threonine + 20 L-Cysteine + 204 L-Leucine + 28 L-Histidine + 87 L-Valine + 59 L-Proline + 103 L-Isoleucine | cytoplasm | - | - | -
PAS_chr1-1_0364_folding_c: PAS_chr1-1_0364 folding into c | PAS_chr1-1_0364_peptide → PAS_chr1-1_0364_folding | cytoplasm | - | - | -
PAS_chr1-1_0364_misfold_c: PAS_chr1-1_0364 Misfolding | PAS_chr1-1_0364_folding → PAS_chr1-1_0364_misfolding | cytoplasm | - | - | -
PAS_chr1-1_0364_degradation_misfolding_c: PAS_chr1-1_0364 Misfolding | PAS_chr1-1_0364_misfolding → PAS_chr1-1_0364_subunit | cytoplasm | - | - | -
r_PAS_chr1-1_0364_subunit_degradation | 306 H2O + 306 ATP + PAS_chr1-1_0364_subunit → 306 H+ + 306 Phosphate + 9 L-Glutamine + 19 L-Glutamate + 306 ADP + 4 L-Methionine + 15 L-Serine + 9 L-Alanine + 16 L-Aspartate + 13 Glycine + 9 L-Asparagine + 12 L-Arginine + 2 L-Tryptophan + 9 L-Phenylalanine + 26 L-Lysine + 10 L-Tyrosine + 14 L-Threonine + 3 L-Cysteine + 19 L-Leucine + 2 L-Histidine + 21 L-Valine + 9 L-Proline + 16 L-Isoleucine | cytoplasm | - | - | -
PAS_chr1-1_0382_folding_c: PAS_chr1-1_0382 folding into c | PAS_chr1-1_0382_peptide → PAS_chr1-1_0382_folding | cytoplasm | - | - | -
PAS_chr1-1_0382_misfold_c: PAS_chr1-1_0382 Misfolding | PAS_chr1-1_0382_folding → PAS_chr1-1_0382_misfolding | cytoplasm | - | - | -
PAS_chr1-1_0382_degradation_misfolding_c: PAS_chr1-1_0382 Misfolding | PAS_chr1-1_0382_misfolding → PAS_chr1-1_0382_subunit | cytoplasm | - | - | -
r_PAS_chr1-1_0382_subunit_degradation | 248 H2O + 248 ATP + PAS_chr1-1_0382_subunit → 248 H+ + 248 Phosphate + 6 L-Glutamine + 15 L-Glutamate + 248 ADP + 4 L-Methionine + 12 L-Serine + 8 L-Alanine + 9 L-Aspartate + 12 Glycine + 12 L-Asparagine + 12 L-Arginine + 6 L-Phenylalanine + 18 L-Lysine + 7 L-Tyrosine + 9 L-Threonine + 2 L-Cysteine + 12 L-Leucine + 5 L-Histidine + 23 L-Valine + 3 L-Proline + 17 L-Isoleucine | cytoplasm | - | - | -
PAS_chr1-1_0439_folding_c: PAS_chr1-1_0439 folding into c | PAS_chr1-1_0439_peptide → PAS_chr1-1_0439_folding | cytoplasm | - | - | -
PAS_chr1-1_0439_misfold_c: PAS_chr1-1_0439 Misfolding | PAS_chr1-1_0439_folding → PAS_chr1-1_0439_misfolding | cytoplasm | - | - | -
PAS_chr1-1_0439_degradation_misfolding_c: PAS_chr1-1_0439 Misfolding | PAS_chr1-1_0439_misfolding → PAS_chr1-1_0439_subunit | cytoplasm | - | - | -
r_PAS_chr1-1_0439_subunit_degradation | 260 H2O + 260 ATP + PAS_chr1-1_0439_subunit → 260 H+ + 260 Phosphate + 8 L-Glutamine + 16 L-Glutamate + 260 ADP + 2 L-Methionine + 20 L-Serine + 17 L-Alanine + 5 L-Aspartate + 18 Glycine + 5 L-Asparagine + 22 L-Arginine + 2 L-Tryptophan + 7 L-Phenylalanine + 18 L-Lysine + 6 L-Tyrosine + 12 L-Threonine + 2 L-Cysteine + 15 L-Leucine + 5 L-Histidine + 8 L-Valine + 5 L-Proline + 8 L-Isoleucine | cytoplasm | - | - | -
PAS_chr1-1_0446_folding_c: PAS_chr1-1_0446 folding into c | PAS_chr1-1_0446_peptide → PAS_chr1-1_0446_folding | cytoplasm | - | - | -
PAS_chr1-1_0446_misfold_c: PAS_chr1-1_0446 Misfolding | PAS_chr1-1_0446_folding → PAS_chr1-1_0446_misfolding | cytoplasm | - | - | -
PAS_chr1-1_0446_degradation_misfolding_c: PAS_chr1-1_0446 Misfolding | PAS_chr1-1_0446_misfolding → PAS_chr1-1_0446_subunit | cytoplasm | - | - | -
r_PAS_chr1-1_0446_subunit_degradation | 510 H2O + 510 ATP + PAS_chr1-1_0446_subunit → 510 H+ + 510 Phosphate + 10 L-Glutamine + 26 L-Glutamate + 510 ADP + 6 L-Methionine + 45 L-Serine + 19 L-Alanine + 26 L-Aspartate + 19 Glycine + 15 L-Asparagine + 13 L-Arginine + 6 L-Tryptophan + 16 L-Phenylalanine + 34 L-Lysine + 11 L-Tyrosine + 27 L-Threonine + 6 L-Cysteine + 36 L-Leucine + 12 L-Histidine + 33 L-Valine + 8 L-Proline + 26 L-Isoleucine | cytoplasm | - | - | -
PAS_chr1-3_0034_folding_c: PAS_chr1-3_0034 folding into c | PAS_chr1-3_0034_peptide → PAS_chr1-3_0034_folding | cytoplasm | - | - | -
PAS_chr1-3_0034_misfold_c: PAS_chr1-3_0034 Misfolding | PAS_chr1-3_0034_folding → PAS_chr1-3_0034_misfolding | cytoplasm | - | - | -
PAS_chr1-3_0034_degradation_misfolding_c: PAS_chr1-3_0034 Misfolding | PAS_chr1-3_0034_misfolding → PAS_chr1-3_0034_subunit | cytoplasm | - | - | -
r_PAS_chr1-3_0034_subunit_degradation | 440 H2O + 440 ATP + PAS_chr1-3_0034_subunit → 440 H+ + 440 Phosphate + 11 L-Glutamine + 15 L-Glutamate + 440 ADP + 5 L-Methionine + 26 L-Serine + 36 L-Alanine + 8 L-Aspartate + 26 Glycine + 17 L-Asparagine + 26 L-Arginine + 4 L-Tryptophan + 8 L-Phenylalanine + 28 L-Lysine + 6 L-Tyrosine + 20 L-Threonine + 2 L-Cysteine + 27 L-Leucine + 8 L-Histidine + 29 L-Valine + 16 L-Proline + 22 L-Isoleucine | cytoplasm | - | - | -
PAS_chr1-3_0068_folding_c: PAS_chr1-3_0068 folding into c | PAS_chr1-3_0068_peptide → PAS_chr1-3_0068_folding | cytoplasm | - | - | -
PAS_chr1-3_0068_misfold_c: PAS_chr1-3_0068 Misfolding | PAS_chr1-3_0068_folding → PAS_chr1-3_0068_misfolding | cytoplasm | - | - | -
PAS_chr1-3_0068_degradation_misfolding_c: PAS_chr1-3_0068 Misfolding | PAS_chr1-3_0068_misfolding → PAS_chr1-3_0068_subunit | cytoplasm | - | - | -
r_PAS_chr1-3_0068_subunit_degradation | 405 H2O + 405 ATP + PAS_chr1-3_0068_subunit → 405 H+ + 405 Phosphate + 8 L-Glutamine + 27 L-Glutamate + 405 ADP + 8 L-Methionine + 21 L-Serine + 34 L-Alanine + 19 L-Aspartate + 23 Glycine + 14 L-Asparagine + 12 L-Arginine + 17 L-Phenylalanine + 15 L-Lysine + 7 L-Tyrosine + 17 L-Threonine + 24 L-Leucine + 4 L-Histidine + 27 L-Valine + 15 L-Proline + 21 L-Isoleucine | cytoplasm | - | - | -
PAS_chr1-3_0101_folding_c: PAS_chr1-3_0101 folding into c | PAS_chr1-3_0101_peptide → PAS_chr1-3_0101_folding | cytoplasm | - | - | -
PAS_chr1-3_0101_misfold_c: PAS_chr1-3_0101 Misfolding | PAS_chr1-3_0101_folding → PAS_chr1-3_0101_misfolding | cytoplasm | - | - | -
PAS_chr1-3_0101_degradation_misfolding_c: PAS_chr1-3_0101 Misfolding | PAS_chr1-3_0101_misfolding → PAS_chr1-3_0101_subunit | cytoplasm | - | - | -
r_PAS_chr1-3_0101_subunit_degradation | 318 H2O + 318 ATP + PAS_chr1-3_0101_subunit → 318 H+ + 318 Phosphate + 12 L-Glutamine + 18 L-Glutamate + 318 ADP + 4 L-Methionine + 20 L-Serine + 18 L-Alanine + 12 L-Aspartate + 20 Glycine + 13 L-Asparagine + 13 L-Arginine + L-Tryptophan + 6 L-Phenylalanine + 2 L-Lysine + 5 L-Tyrosine + 17 L-Threonine + 4 L-Cysteine + 26 L-Leucine + 4 L-Histidine + 28 L-Valine + 8 L-Proline + 15 L-Isoleucine | cytoplasm | - | - | -
PAS_chr1-3_0115_folding_c: PAS_chr1-3_0115 folding into c | PAS_chr1-3_0115_peptide → PAS_chr1-3_0115_folding | cytoplasm | - | - | -
PAS_chr1-3_0115_misfold_c: PAS_chr1-3_0115 Misfolding | PAS_chr1-3_0115_folding → PAS_chr1-3_0115_misfolding | cytoplasm | - | - | -
PAS_chr1-3_0115_degradation_misfolding_c: PAS_chr1-3_0115 Misfolding | PAS_chr1-3_0115_misfolding → PAS_chr1-3_0115_subunit | cytoplasm | - | - | -
r_PAS_chr1-3_0115_subunit_degradation | 315 H2O + 315 ATP + PAS_chr1-3_0115_subunit → 315 H+ + 315 Phosphate + 7 L-Glutamine + 23 L-Glutamate + 315 ADP + 6 L-Methionine + 10 L-Serine + 27 L-Alanine + 10 L-Aspartate + 17 Glycine + 4 L-Asparagine + 21 L-Arginine + 9 L-Phenylalanine + 18 L-Lysine + 7 L-Tyrosine + 13 L-Threonine + L-Cysteine + 18 L-Leucine + 3 L-Histidine + 27 L-Valine + 10 L-Proline + 13 L-Isoleucine | cytoplasm | - | - | -
PAS_chr1-3_0151_folding_c: PAS_chr1-3_0151 folding into c | PAS_chr1-3_0151_peptide → PAS_chr1-3_0151_folding | cytoplasm | - | - | -
PAS_chr1-3_0151_misfold_c: PAS_chr1-3_0151 Misfolding | PAS_chr1-3_0151_folding → PAS_chr1-3_0151_misfolding | cytoplasm | - | - | -
PAS_chr1-3_0151_degradation_misfolding_c: PAS_chr1-3_0151 Misfolding | PAS_chr1-3_0151_misfolding → PAS_chr1-3_0151_subunit | cytoplasm | - | - | -
r_PAS_chr1-3_0151_subunit_degradation | 1380 H2O + 1380 ATP + PAS_chr1-3_0151_subunit → 1380 H+ + 1380 Phosphate + 34 L-Glutamine + 66 L-Glutamate + 1380 ADP + 16 L-Methionine + 107 L-Serine + 43 L-Alanine + 62 L-Aspartate + 18 Glycine + 65 L-Asparagine + 43 L-Arginine + 8 L-Tryptophan + 72 L-Phenylalanine + 82 L-Lysine + 37 L-Tyrosine + 48 L-Threonine + 18 L-Cysteine + 149 L-Leucine + 15 L-Histidine + 66 L-Valine + 29 L-Proline + 85 L-Isoleucine | cytoplasm | - | - | -
PAS_chr1-3_0193_folding_c: PAS_chr1-3_0193 folding into c | PAS_chr1-3_0193_peptide → PAS_chr1-3_0193_folding | cytoplasm | - | - | -
PAS_chr1-3_0193_misfold_c: PAS_chr1-3_0193 Misfolding | PAS_chr1-3_0193_folding → PAS_chr1-3_0193_misfolding | cytoplasm | - | - | -
PAS_chr1-3_0193_degradation_misfolding_c: PAS_chr1-3_0193 Misfolding | PAS_chr1-3_0193_misfolding → PAS_chr1-3_0193_subunit | cytoplasm | - | - | -
r_PAS_chr1-3_0193_subunit_degradation | 425 H2O + 425 ATP + PAS_chr1-3_0193_subunit → 425 H+ + 425 Phosphate + 14 L-Glutamine + 22 L-Glutamate + 425 ADP + 7 L-Methionine + 26 L-Serine + 22 L-Alanine + 24 L-Aspartate + 15 Glycine + 16 L-Asparagine + 15 L-Arginine + 4 L-Tryptophan + 12 L-Phenylalanine + 31 L-Lysine + 12 L-Tyrosine + 11 L-Threonine + 10 L-Cysteine + 24 L-Leucine + 8 L-Histidine + 19 L-Valine + 13 L-Proline + 23 L-Isoleucine | cytoplasm | - | - | -
PAS_chr1-3_0258_folding_c: PAS_chr1-3_0258 folding into c | PAS_chr1-3_0258_peptide → PAS_chr1-3_0258_folding | cytoplasm | - | - | -
PAS_chr1-3_0258_misfold_c: PAS_chr1-3_0258 Misfolding | PAS_chr1-3_0258_folding → PAS_chr1-3_0258_misfolding | cytoplasm | - | - | -
PAS_chr1-3_0258_degradation_misfolding_c: PAS_chr1-3_0258 Misfolding | PAS_chr1-3_0258_misfolding → PAS_chr1-3_0258_subunit | cytoplasm | - | - | -
r_PAS_chr1-3_0258_subunit_degradation | 514 H2O + 514 ATP + PAS_chr1-3_0258_subunit → 514 H+ + 514 Phosphate + 29 L-Glutamine + 31 L-Glutamate + 514 ADP + 9 L-Methionine + 27 L-Serine + 21 L-Alanine + 26 L-Aspartate + 19 Glycine + 25 L-Asparagine + 16 L-Arginine + 14 L-Phenylalanine + 21 L-Lysine + 4 L-Tyrosine + 13 L-Threonine + 5 L-Cysteine + 47 L-Leucine + 6 L-Histidine + 25 L-Valine + 29 L-Proline + 30 L-Isoleucine | cytoplasm | - | - | -
PAS_chr1-3_0300_folding_c: PAS_chr1-3_0300 folding into c | PAS_chr1-3_0300_peptide → PAS_chr1-3_0300_folding | cytoplasm | - | - | -
PAS_chr1-3_0300_misfold_c: PAS_chr1-3_0300 Misfolding | PAS_chr1-3_0300_folding → PAS_chr1-3_0300_misfolding | cytoplasm | - | - | -
PAS_chr1-3_0300_degradation_misfolding_c: PAS_chr1-3_0300 Misfolding | PAS_chr1-3_0300_misfolding → PAS_chr1-3_0300_subunit | cytoplasm | - | - | -
r_PAS_chr1-3_0300_subunit_degradation | 178 H2O + 178 ATP + PAS_chr1-3_0300_subunit → 178 H+ + 178 Phosphate + L-Glutamine + 4 L-Glutamate + 178 ADP + 7 L-Methionine + 10 L-Serine + 14 L-Alanine + 5 L-Aspartate + 17 Glycine + 8 L-Asparagine + 9 L-Arginine + 2 L-Tryptophan + 3 L-Phenylalanine + 12 L-Lysine + 2 L-Tyrosine + 3 L-Threonine + 2 L-Cysteine + 9 L-Leucine + 15 L-Valine + 7 L-Proline + 8 L-Isoleucine | cytoplasm | - | - | -
PAS_chr1-4_0063_folding_c: PAS_chr1-4_0063 folding into c | PAS_chr1-4_0063_peptide → PAS_chr1-4_0063_folding | cytoplasm | - | - | -
PAS_chr1-4_0063_misfold_c: PAS_chr1-4_0063 Misfolding | PAS_chr1-4_0063_folding → PAS_chr1-4_0063_misfolding | cytoplasm | - | - | -
PAS_chr1-4_0063_degradation_misfolding_c: PAS_chr1-4_0063 Misfolding | PAS_chr1-4_0063_misfolding → PAS_chr1-4_0063_subunit | cytoplasm | - | - | -
r_PAS_chr1-4_0063_subunit_degradation | 410 H2O + 410 ATP + PAS_chr1-4_0063_subunit → 410 H+ + 410 Phosphate + 5 L-Glutamine + 13 L-Glutamate + 410 ADP + 5 L-Methionine + 39 L-Serine + 23 L-Alanine + 24 L-Aspartate + 19 Glycine + 10 L-Asparagine + 11 L-Arginine + 11 L-Tryptophan + 9 L-Phenylalanine + 23 L-Lysine + 5 L-Tyrosine + 22 L-Threonine + 5 L-Cysteine + 31 L-Leucine + 9 L-Histidine + 27 L-Valine + 9 L-Proline + 17 L-Isoleucine | cytoplasm | - | - | -
PAS_chr1-4_0117_folding_c: PAS_chr1-4_0117 folding into c | PAS_chr1-4_0117_peptide → PAS_chr1-4_0117_folding | cytoplasm | - | - | -
PAS_chr1-4_0117_misfold_c: PAS_chr1-4_0117 Misfolding | PAS_chr1-4_0117_folding → PAS_chr1-4_0117_misfolding | cytoplasm | - | - | -
PAS_chr1-4_0117_degradation_misfolding_c: PAS_chr1-4_0117 Misfolding | PAS_chr1-4_0117_misfolding → PAS_chr1-4_0117_subunit | cytoplasm | - | - | -
r_PAS_chr1-4_0117_subunit_degradation | 254 H2O + 254 ATP + PAS_chr1-4_0117_subunit → 254 H+ + 254 Phosphate + 5 L-Glutamine + 7 L-Glutamate + 254 ADP + 6 L-Methionine + 12 L-Serine + 15 L-Alanine + 18 L-Aspartate + 13 Glycine + 8 L-Asparagine + 9 L-Arginine + 2 L-Tryptophan + 5 L-Phenylalanine + 16 L-Lysine + 10 L-Tyrosine + 13 L-Threonine + L-Cysteine + 22 L-Leucine + 6 L-Histidine + 15 L-Valine + 5 L-Proline + 9 L-Isoleucine | cytoplasm | - | - | -
PAS_chr1-4_0235_folding_c: PAS_chr1-4_0235 folding into c | PAS_chr1-4_0235_peptide → PAS_chr1-4_0235_folding | cytoplasm | - | - | -
PAS_chr1-4_0235_misfold_c: PAS_chr1-4_0235 Misfolding | PAS_chr1-4_0235_folding → PAS_chr1-4_0235_misfolding | cytoplasm | - | - | -
PAS_chr1-4_0235_degradation_misfolding_c: PAS_chr1-4_0235 Misfolding | PAS_chr1-4_0235_misfolding → PAS_chr1-4_0235_subunit | cytoplasm | - | - | -
r_PAS_chr1-4_0235_subunit_degradation | 87 H2O + 87 ATP + PAS_chr1-4_0235_subunit → 87 H+ + 87 Phosphate + L-Glutamine + 5 L-Glutamate + 87 ADP + 3 L-Methionine + 4 L-Serine + 2 L-Alanine + 4 L-Aspartate + 5 Glycine + 2 L-Asparagine + 10 L-Arginine + L-Phenylalanine + 4 L-Lysine + 6 L-Threonine + L-Cysteine + 6 L-Leucine + 9 L-Valine + 2 L-Proline + 3 L-Isoleucine | cytoplasm | - | - | -
PAS_chr1-4_0239_folding_c: PAS_chr1-4_0239 folding into c | PAS_chr1-4_0239_peptide → PAS_chr1-4_0239_folding | cytoplasm | - | - | -
PAS_chr1-4_0239_misfold_c: PAS_chr1-4_0239 Misfolding | PAS_chr1-4_0239_folding → PAS_chr1-4_0239_misfolding | cytoplasm | - | - | -
PAS_chr1-4_0239_degradation_misfolding_c: PAS_chr1-4_0239 Misfolding | PAS_chr1-4_0239_misfolding → PAS_chr1-4_0239_subunit | cytoplasm | - | - | -
r_PAS_chr1-4_0239_subunit_degradation | 161 H2O + 161 ATP + PAS_chr1-4_0239_subunit → 161 H+ + 161 Phosphate + 7 L-Glutamine + 8 L-Glutamate + 161 ADP + 2 L-Methionine + 8 L-Serine + 6 L-Alanine + 3 L-Aspartate + 9 Glycine + 5 L-Asparagine + 10 L-Arginine + 7 L-Phenylalanine + 15 L-Lysine + L-Tyrosine + 8 L-Threonine + 4 L-Cysteine + 6 L-Leucine + 3 L-Histidine + 8 L-Valine + 5 L-Proline + 10 L-Isoleucine | cytoplasm | - | - | -
PAS_chr1-4_0262_folding_c: PAS_chr1-4_0262 folding into c | PAS_chr1-4_0262_peptide → PAS_chr1-4_0262_folding | cytoplasm | - | - | -
PAS_chr1-4_0262_misfold_c: PAS_chr1-4_0262 Misfolding | PAS_chr1-4_0262_folding → PAS_chr1-4_0262_misfolding | cytoplasm | - | - | -
PAS_chr1-4_0262_degradation_misfolding_c: PAS_chr1-4_0262 Misfolding | PAS_chr1-4_0262_misfolding → PAS_chr1-4_0262_subunit | cytoplasm | - | - | -
r_PAS_chr1-4_0262_subunit_degradation | 434 H2O + 434 ATP + PAS_chr1-4_0262_subunit → 434 H+ + 434 Phosphate + 14 L-Glutamine + 19 L-Glutamate + 434 ADP + 9 L-Methionine + 19 L-Serine + 19 L-Alanine + 24 L-Aspartate + 17 Glycine + 20 L-Asparagine + 20 L-Arginine + 5 L-Tryptophan + 11 L-Phenylalanine + 25 L-Lysine + 19 L-Tyrosine + 6 L-Threonine + 2 L-Cysteine + 35 L-Leucine + 11 L-Histidine + 23 L-Valine + 13 L-Proline + 24 L-Isoleucine | cytoplasm | - | - | -
PAS_chr1-4_0275_folding_c: PAS_chr1-4_0275 folding into c | PAS_chr1-4_0275_peptide → PAS_chr1-4_0275_folding | cytoplasm | - | - | -
PAS_chr1-4_0275_misfold_c: PAS_chr1-4_0275 Misfolding | PAS_chr1-4_0275_folding → PAS_chr1-4_0275_misfolding | cytoplasm | - | - | -
PAS_chr1-4_0275_degradation_misfolding_c: PAS_chr1-4_0275 Misfolding | PAS_chr1-4_0275_misfolding → PAS_chr1-4_0275_subunit | cytoplasm | - | - | -
r_PAS_chr1-4_0275_subunit_degradation | 139 H2O + 139 ATP + PAS_chr1-4_0275_subunit → 139 H+ + 139 Phosphate + 2 L-Glutamine + 6 L-Glutamate + 139 ADP + 4 L-Methionine + 9 L-Serine + 5 L-Alanine + L-Aspartate + 10 Glycine + 6 L-Asparagine + 8 L-Arginine + L-Tryptophan + 4 L-Phenylalanine + 11 L-Lysine + 5 L-Tyrosine + 6 L-Threonine + 4 L-Leucine + 3 L-Histidine + 12 L-Valine + 3 L-Proline + 8 L-Isoleucine | cytoplasm | - | - | -
PAS_chr1-4_0352_folding_c: PAS_chr1-4_0352 folding into c | PAS_chr1-4_0352_peptide → PAS_chr1-4_0352_folding | cytoplasm | - | - | -
PAS_chr1-4_0352_misfold_c: PAS_chr1-4_0352 Misfolding | PAS_chr1-4_0352_folding → PAS_chr1-4_0352_misfolding | cytoplasm | - | - | -
PAS_chr1-4_0352_degradation_misfolding_c: PAS_chr1-4_0352 Misfolding | PAS_chr1-4_0352_misfolding → PAS_chr1-4_0352_subunit | cytoplasm | - | - | -
r_PAS_chr1-4_0352_subunit_degradation | 241 H2O + 241 ATP + PAS_chr1-4_0352_subunit → 241 H+ + 241 Phosphate + 7 L-Glutamine + 10 L-Glutamate + 241 ADP + 2 L-Methionine + 11 L-Serine + 21 L-Alanine + 4 L-Aspartate + 12 Glycine + 6 L-Asparagine + 17 L-Arginine + 7 L-Phenylalanine + 21 L-Lysine + 3 L-Tyrosine + 14 L-Threonine + L-Cysteine + 18 L-Leucine + 5 L-Histidine + 13 L-Valine + 7 L-Proline + 8 L-Isoleucine | cytoplasm | - | - | -